One subsystem of blankName (saracardoso/Metabolic_Models), a genome-scale metabolic model of Homo sapiens: 11 reactions and 8 genes.

reaction | equation | compartment | EC | gene rule | PMID
MAR04064 | H2O + pyridoxal-phosphate → Pi + pyridoxal | cytosol | 3.1.3.74 | SH3BP1 or ENSG00000100101 or PHOSPHO2 or KLHL23 or PDXP | 1322411, 14522954 Closed in the default model.
MAR04065 | ATP + pyridoxal → ADP + H+ + pyridoxal-phosphate | cytosol | 2.7.1.35 | PDXK | 6088736
MAR04071 | H2O2 + pyridoxal ⇌ O2 + pyridoxine | cytosol | 1.1.3.12, 1.4.3.5 | PNPO | 6088736, 9601034
MAR04066 | ATP + pyridoxine → ADP + H+ + pyridoxine-phosphate | cytosol | 2.7.1.35 | PDXK | 6088736
MAR04067 | O2 + pyridoxine-phosphate → H2O2 + pyridoxal-phosphate | cytosol | 1.4.3.5 | PNPO | 6088736, 9601034
MAR08725 | H2O + pyridoxine-phosphate → Pi + pyridoxine | cytosol | 3.1.3.74 | PHOSPHO2 or PDXP | - Closed in the default model.
MAR08102 | H2O + O2 + pyridoxal → 4-pyridoxate + H2O2 | cytosol | 1.2.3.1 | AOX1 | -
MAR04068 | ATP + pyridoxamine → ADP + H+ + pyridoxamine-phosphate | cytosol | 2.7.1.35 | PDXK | 6088736
MAR04069 | H2O + O2 + pyridoxamine-phosphate → H+ + H2O2 + NH3 + pyridoxal-phosphate | cytosol | 1.4.3.5 | PNPO | 6088736, 9601034
MAR08724 | H2O + pyridoxamine-phosphate → Pi + pyridoxamine | cytosol | 3.1.3.74 | PHOSPHO2 or PDXP | - Closed in the default model.
MAR04070 | H2O + O2 + pyridoxamine → H+ + H2O2 + NH3 + pyridoxal | cytosol | 1.4.3.5 | PNPO | 6088736, 9601034

Genes: SH3BP1, ENSG00000100101, PHOSPHO2, KLHL23, PDXP, PDXK, PNPO, AOX1

Subsystem: Vitamin B6 metabolism